One subsystem of m9-EX_rib__D_e:8.33-EX_cytd_e:15.0Context_Model (extrevaro/e-merlin), a genome-scale metabolic model of Escherichia coli str. K-12 substr. MG1655: 68 reactions and 36 genes.
The model file names no subsystems; reactions are grouped by the subsystem or pathway that their identifiers have in BiGG, VMH, KEGG or MetaCyc, so a group may be only a fragment of its pathway.

reaction | equation | compartment | EC | gene rule | PMID
3-hydroxyacyl-[acyl-carrier-protein] dehydratase (n-C10:0) | (R)-3-Hydroxydecanoyl-[acyl-carrier protein] → H2O + Trans-Dec-2-enoyl-[acyl-carrier protein] | cytosol | 2.3.1.-, 2.3.1.85, 2.3.1.86 | fabZ or fabA | -
Trans-2-decenoyl-ACP isomerase | Trans-Dec-2-enoyl-[acyl-carrier protein] ⇌ Cis-dec-3-enoyl-[acyl-carrier protein] (n-C10:1) | cytosol | - | fabA | -
3-oxoacyl-[acyl-carrier-protein] synthase (n-C12:1) | Cis-dec-3-enoyl-[acyl-carrier protein] (n-C10:1) + Malonyl-[acyl-carrier protein] + H+ → Acyl carrier protein + 3-oxo-cis-dodec-5-enoyl-[acyl-carrier protein] + CO2 | cytosol | 2.3.1.41 | fabB | -
Acyl-[acyl-carrier-protein] synthetase (n-C14:0) | Acyl carrier protein + ATP C10H12N5O13P3 + Tetradecanoate (n-C14:0) → AMP C10H12N5O7P + Myristoyl-ACP (n-C14:0ACP) + Diphosphate | cytosol | 6.2.1.20 | acpP and aas | -
3-oxoacyl-[acyl-carrier-protein] synthase (n-C16:0) | Malonyl-[acyl-carrier protein] + H+ + Myristoyl-ACP (n-C14:0ACP) → Acyl carrier protein + 3-Oxohexadecanoyl-[acyl-carrier protein] + CO2 | cytosol | 2.3.1.86 | fabF or fabB | -
Acyl-[acyl-carrier-protein] synthetase  (n-C16:0) | Acyl carrier protein + ATP C10H12N5O13P3 + Hexadecanoate (n-C16:0) → AMP C10H12N5O7P + Palmitoyl-ACP (n-C16:0ACP) + Diphosphate | cytosol | 6.2.1.20 | acpP and aas | -
3-oxoacyl-[acyl-carrier-protein] synthase (n-C18:0) | Malonyl-[acyl-carrier protein] + H+ + Palmitoyl-ACP (n-C16:0ACP) → Acyl carrier protein + 3-Oxooctadecanoyl-[acyl-carrier protein] + CO2 | cytosol | 2.3.1.41 | fabF or fabB | -
Acyl-[acyl-carrier-protein] synthetase  (n-C16:1) | Acyl carrier protein + ATP C10H12N5O13P3 + Hexadecenoate (n-C16:1) → AMP C10H12N5O7P + Cis-hexadec-9-enoyl-[acyl-carrier protein] (n-C16:1) + Diphosphate | cytosol | - | acpP and aas | -
Acyl-[acyl-carrier-protein] synthetase  (n-C18:1) | Acyl carrier protein + ATP C10H12N5O13P3 + Octadecenoate (n-C18:1) → AMP C10H12N5O7P + Cis-octadec-11-enoyl-[acyl-carrier protein] (n-C18:1) + Diphosphate | cytosol | - | acpP and aas | -
Acyl-[acyl-carrier-protein] synthetase  (n-C12:0) | Acyl carrier protein + ATP C10H12N5O13P3 + Dodecanoate (n-C12:0) → AMP C10H12N5O7P + Dodecanoyl-ACP (n-C12:0ACP) + Diphosphate | cytosol | 6.2.1. | acpP and aas | -
3-oxoacyl-[acyl-carrier-protein] synthase (n-C14:0) | Dodecanoyl-ACP (n-C12:0ACP) + Malonyl-[acyl-carrier protein] + H+ → Acyl carrier protein + 3-Oxotetradecanoyl-[acyl-carrier protein] + CO2 | cytosol | 2.3.1.86 | fabF or fabB | -
3-oxoacyl-[acyl-carrier-protein] reductase (n-C14:0) | 3-Oxotetradecanoyl-[acyl-carrier protein] + H+ + NADPH ⇌ (R)-3-Hydroxytetradecanoyl-[acyl-carrier protein] + NADP+ | cytosol | 1.1.1.100, 2.3.1.-, 2.3.1.85 | fabG | -
3-hydroxyacyl-[acyl-carrier-protein] dehydratase (n-C14:0) | (R)-3-Hydroxytetradecanoyl-[acyl-carrier protein] → H2O + Trans-Tetradec-2-enoyl-[acyl-carrier protein] | cytosol | 2.3.1.-, 2.3.1.85, 2.3.1.86 | fabZ or fabA | -
3-hydroxyacyl-[acyl-carrier-protein] dehydratase (n-C12:0) | (R)-3-Hydroxydodecanoyl-[acyl-carrier protein] → H2O + Trans-Dodec-2-enoyl-[acyl-carrier protein] | cytosol | 2.3.1.-, 2.3.1.85, 2.3.1.86 | fabZ or fabA | -
3-hydroxyacyl-[acyl-carrier-protein] dehydratase (n-C12:1) | (R)-3-hydroxy-cis-dodec-5-enoyl-[acyl-carrier protein] → H2O + Trans-3-cis-5-dodecenoyl-[acyl-carrier protein] | cytosol | 4.2.1.61 | fabZ or fabA | -
3-hydroxyacyl-[acyl-carrier-protein] dehydratase (n-C14:1) | (R)-3-hydroxy-cis-myristol-7-eoyl-[acyl-carrier protein] → H2O + Trans-3-cis-7-myristoleoyl-[acyl-carrier protein] | cytosol | 4.2.1.61 | fabZ or fabA | -
3-hydroxyacyl-[acyl-carrier-protein] dehydratase (n-C16:0) | R-3-hydroxypalmitoyl-[acyl-carrier protein] → H2O + Trans-Hexadec-2-enoyl-[acyl-carrier protein] | cytosol | 2.3.1.-, 2.3.1.85, 2.3.1.86 | fabZ or fabA | -
3-hydroxyacyl-[acyl-carrier-protein] dehydratase (n-C16:1) | (R)-3-hydroxy-cis-palm-9-eoyl-[acyl-carrier protein] → H2O + Trans-3-cis-9-palmitoleoyl-[acyl-carrier protein] | cytosol | 4.2.1.61 | fabZ or fabA | -
3-hydroxyacyl-[acyl-carrier-protein] dehydratase (n-C18:0) | (R)-3-Hydroxyoctadecanoyl-[acyl-carrier protein] → H2O + Trans-octadec-2-enoyl-[acyl-carrier protein] | cytosol | 2.3.1.-, 4.2.1.-, 4.2.1.61 | fabZ or fabA | -
3-hydroxyacyl-[acyl-carrier-protein] dehydratase (n-C18:1) | (R)-3-hydroxy-cis-vacc-11-enoyl-[acyl-carrier protein] → H2O + Trans-3-cis-11-vacceoyl-[acyl-carrier protein] | cytosol | 4.2.1.61 | fabZ or fabA | -
3-hydroxyacyl-[acyl-carrier-protein] dehydratase (n-C4:0) | (3R)-3-Hydroxyacyl-[acyl-carrier protein] → But-2-enoyl-[acyl-carrier protein] + H2O | cytosol | 4.2.1.58 | fabZ or fabA | -
3-hydroxyacyl-[acyl-carrier-protein] dehydratase (n-C6:0) | (R)-3-Hydroxyhexanoyl-[acyl-carrier protein] → H2O + Trans-Hex-2-enoyl-[acyl-carrier protein] | cytosol | 2.3.1.-, 2.3.1.85, 2.3.1.86 | fabZ or fabA | -
3-hydroxyacyl-[acyl-carrier-protein] dehydratase (n-C8:0) | (R)-3-Hydroxyoctanoyl-[acyl-carrier protein] → H2O + Trans-Oct-2-enoyl-[acyl-carrier protein] | cytosol | 2.3.1.-, 2.3.1.85, 2.3.1.86 | fabZ or fabA | -
3-oxoacyl-[acyl-carrier-protein] synthase (n-C10:0) | Malonyl-[acyl-carrier protein] + H+ + Octanoyl-ACP (n-C8:0ACP) → Acyl carrier protein + 3-Oxodecanoyl-[acyl-carrier protein] + CO2 | cytosol | 2.3.1.86 | fabF or fabB | -
3-oxoacyl-[acyl-carrier-protein] synthase (n-C12:0) | Decanoyl-ACP (n-C10:0ACP) + Malonyl-[acyl-carrier protein] + H+ → Acyl carrier protein + 3-Oxododecanoyl-[acyl-carrier protein] + CO2 | cytosol | 2.3.1.86 | fabF or fabB | -
3-oxoacyl-[acyl-carrier-protein] synthase (n-C14:1) | Cis-dodec-5-enoyl-[acyl-carrier protein] (n-C12:1) + Malonyl-[acyl-carrier protein] + H+ → Acyl carrier protein + 3-oxo-cis-myristol-7-eoyl-[acyl-carrier protein] + CO2 | cytosol | 2.3.1.41 | fabB | -
3-oxoacyl-[acyl-carrier-protein] synthase (n-C16:1) | Malonyl-[acyl-carrier protein] + H+ + Cis-tetradec-7-enoyl-[acyl-carrier protein] (n-C14:1) → Acyl carrier protein + 3-oxo-cis-palm-9-eoyl-[acyl-carrier protein] + CO2 | cytosol | 2.3.1.41 | fabB | -
3-oxoacyl-[acyl-carrier-protein] synthase (n-C6:0) | Butyryl-ACP (n-C4:0ACP) + Malonyl-[acyl-carrier protein] + H+ → Acyl carrier protein + 3-Oxohexanoyl-[acyl-carrier protein] + CO2 | cytosol | 2.3.1.86 | fabF or fabB | -
3-oxoacyl-[acyl-carrier-protein] synthase (n-C8:0) | Malonyl-[acyl-carrier protein] + H+ + Hexanoyl-ACP (n-C6:0ACP) → Acyl carrier protein + 3-Oxooctanoyl-[acyl-carrier protein] + CO2 | cytosol | 2.3.1.86 | fabF or fabB | -
D-alanine-D-alanine ligase (reversible) | 2 D-Alanine + ATP C10H12N5O13P3 ⇌ ADP C10H12N5O10P2 + D-Alanyl-D-alanine + H+ + Phosphate | cytosol | 6.3.2.4 | ddlB or ddlA | -
UDP-N-acetylmuramoyl-L-alanyl-D-glutamyl-meso-2,6-diaminopimeloyl-D-alanyl-D-alanine synthetase | D-Alanyl-D-alanine + ATP C10H12N5O13P3 + UDP-N-acetylmuramoyl-L-alanyl-D-gamma-glutamyl-meso-2,6-diaminopimelate → ADP C10H12N5O10P2 + H+ + Phosphate + UDP-N-acetylmuramoyl-L-alanyl-D-glutamyl-meso-2,6-diaminopimeloyl-D-alanyl-D-alanine | cytosol | 6.3.2.10 | murF | -
Phospho-N-acetylmuramoyl-pentapeptide-transferase (meso-2,6-diaminopimelate) | Undecaprenyl phosphate + UDP-N-acetylmuramoyl-L-alanyl-D-glutamyl-meso-2,6-diaminopimeloyl-D-alanyl-D-alanine → Undecaprenyl-diphospho-N-acetylmuramoyl-L-alanyl-D-glutamyl-meso-2,6-diaminopimeloyl-D-alanyl-D-alanine + UMP C9H11N2O9P | cytosol | 2.7.8.13 | mraY | -
UDP-N-acetylglucosamine-N-acetylmuramyl-(pentapeptide)pyrophosphoryl-undecaprenol N-acetylglucosamine transferase | UDP-N-acetyl-D-glucosamine + Undecaprenyl-diphospho-N-acetylmuramoyl-L-alanyl-D-glutamyl-meso-2,6-diaminopimeloyl-D-alanyl-D-alanine → H+ + Undecaprenyl-diphospho-N-acetylmuramoyl-(N-acetylglucosamine)-L-ala-D-glu-meso-2,6-diaminopimeloyl-D-ala-D-ala + UDP C9H11N2O12P2 | cytosol | 2.4.1.227 | murG | -
Glucosamine-1-phosphate N-acetyltransferase | Acetyl-CoA + D-Glucosamine 1-phosphate → N-Acetyl-D-glucosamine 1-phosphate + CoA + H+ | cytosol | 2.3.1.157, 2.3.1.4 | glmU | -
UDP-N-acetylglucosamine diphosphorylase | N-Acetyl-D-glucosamine 1-phosphate + H+ + UTP C9H11N2O15P3 → Diphosphate + UDP-N-acetyl-D-glucosamine | cytosol | 2.7.7.23 | glmU | -
UDP-N-acetylglucosamine 1-carboxyvinyltransferase | Phosphoenolpyruvate + UDP-N-acetyl-D-glucosamine → Phosphate + UDP-N-acetyl-3-O-(1-carboxyvinyl)-D-glucosamine | cytosol | 2.5.1.7 | murA | -
UDP-N-acetylenolpyruvoylglucosamine reductase | H+ + NADPH + UDP-N-acetyl-3-O-(1-carboxyvinyl)-D-glucosamine → NADP+ + UDP-N-acetylmuramate | cytosol | 1.3.1.98 | murB | -
UDP-N-acetylmuramoyl-L-alanine synthetase | L-Alanine + ATP C10H12N5O13P3 + UDP-N-acetylmuramate → ADP C10H12N5O10P2 + H+ + Phosphate + UDP-N-acetylmuramoyl-L-alanine | cytosol | 6.3.2.8 | murC | -
UDP-N-acetylmuramoyl-L-alanyl-D-glutamate synthetase | ATP C10H12N5O13P3 + D-Glutamate + UDP-N-acetylmuramoyl-L-alanine → ADP C10H12N5O10P2 + H+ + Phosphate + UDP-N-acetylmuramoyl-L-alanyl-D-glutamate | cytosol | 6.3.2.9 | murD | -
UDP-N-acetylmuramoyl-L-alanyl-D-glutamyl-meso-2,6-diaminopimelate synthetase | Meso-2,6-Diaminoheptanedioate + ATP C10H12N5O13P3 + UDP-N-acetylmuramoyl-L-alanyl-D-glutamate → ADP C10H12N5O10P2 + H+ + Phosphate + UDP-N-acetylmuramoyl-L-alanyl-D-gamma-glutamyl-meso-2,6-diaminopimelate | cytosol | 6.3.2.13 | murE | -
Fatty-acid-CoA ligase (decanoate transport via vectoral Co-A coupling) | ATP C10H12N5O13P3 [cytosol] + CoA [cytosol] + Decanoate (n-C10:0) [periplasm] + H+ [periplasm] → AMP C10H12N5O7P [cytosol] + Decanoyl-CoA (n-C10:0CoA) [cytosol] + H+ [cytosol] + Diphosphate [cytosol] | several | - | fadK or fadD | -
Fatty-acid-CoA ligase (dodecanoate transport via vectoral Co-A coupling) | ATP C10H12N5O13P3 [cytosol] + CoA [cytosol] + Dodecanoate (n-C12:0) [periplasm] + H+ [periplasm] → AMP C10H12N5O7P [cytosol] + Dodecanoyl-CoA (n-C12:0CoA) [cytosol] + H+ [cytosol] + Diphosphate [cytosol] | several | - | fadK or fadD | -
Fatty-acid-CoA thioesterase (dodecanoate) | Dodecanoyl-CoA (n-C12:0CoA) + H2O → Dodecanoate (n-C12:0) + CoA + H+ | cytosol | 3.1.2.2 | tesB | -
Fatty-acid-CoA ligase (tetradecanoate transport via vectoral Co-A coupling) | ATP C10H12N5O13P3 [cytosol] + CoA [cytosol] + H+ [periplasm] + Tetradecanoate (n-C14:0) [periplasm] → AMP C10H12N5O7P [cytosol] + H+ [cytosol] + Diphosphate [cytosol] + Tetradecanoyl-CoA (n-C14:0CoA) [cytosol] | several | - | fadK or fadD | -
Fatty-acid-CoA thioesterase (tetradecanoate) | H2O + Tetradecanoyl-CoA (n-C14:0CoA) → CoA + H+ + Tetradecanoate (n-C14:0) | cytosol | 3.1.2.2 | tesB | -
Glucose-1-phosphate thymidylyltransferase | D-Glucose 1-phosphate + DTTP C10H13N2O14P3 + H+ → DTDPglucose + Diphosphate | cytosol | 2.7.7.24 | rfbA or rffH | -
DTDPglucose 4,6-dehydratase | DTDPglucose → DTDP-4-dehydro-6-deoxy-D-glucose + H2O | cytosol | 4.2.1.46 | rfbB or rffG | -
DTDP-4-dehydrorhamnose 3,5-epimerase | DTDP-4-dehydro-6-deoxy-D-glucose → DTDP-4-dehydro-6-deoxy-L-mannose | cytosol | 5.1.3.13 | rfbC | -
DTDP-4-dehydrorhamnose reductase | DTDP-4-dehydro-6-deoxy-L-mannose + H+ + NADPH → DTDP-L-rhamnose + NADP+ | cytosol | 1.1.1.133 | rfbD | -
Fatty-acid-CoA ligase (tetradecenoate transport via vectoral Co-A coupling) | ATP C10H12N5O13P3 [cytosol] + CoA [cytosol] + H+ [periplasm] + Tetradecenoate (n-C14:1) [periplasm] → AMP C10H12N5O7P [cytosol] + H+ [cytosol] + Diphosphate [cytosol] + Tetradecenoyl-CoA (n-C14:1CoA) [cytosol] | several | - | fadK or fadD | -
Fatty-acid-CoA ligase (hexadecanoate transport via vectoral Co-A coupling) | ATP C10H12N5O13P3 [cytosol] + CoA [cytosol] + H+ [periplasm] + Hexadecanoate (n-C16:0) [periplasm] → AMP C10H12N5O7P [cytosol] + H+ [cytosol] + Palmitoyl-CoA (n-C16:0CoA) [cytosol] + Diphosphate [cytosol] | several | - | fadK or fadD | -
Fatty-acid-CoA thioesterase (hexadecanoate) | H2O + Palmitoyl-CoA (n-C16:0CoA) → CoA + H+ + Hexadecanoate (n-C16:0) | cytosol | 3.1.2.2, 3.1.2.22 | tesB | -
Fatty-acid-CoA ligase (hexadecenoate transport via vectoral Co-A coupling) | ATP C10H12N5O13P3 [cytosol] + CoA [cytosol] + H+ [periplasm] + Hexadecenoate (n-C16:1) [periplasm] → AMP C10H12N5O7P [cytosol] + H+ [cytosol] + Hexadecenoyl-CoA (n-C16:1CoA) [cytosol] + Diphosphate [cytosol] | several | - | fadK or fadD | -
Fatty-acid-CoA thioesterase (hexadecenoate) | H2O + Hexadecenoyl-CoA (n-C16:1CoA) → CoA + H+ + Hexadecenoate (n-C16:1) | cytosol | - | tesB | -
Fatty-acid-CoA ligase (octadecanoate transport via vectoral Co-A coupling) | ATP C10H12N5O13P3 [cytosol] + CoA [cytosol] + H+ [periplasm] + Octadecanoate (n-C18:0) [periplasm] → AMP C10H12N5O7P [cytosol] + H+ [cytosol] + Diphosphate [cytosol] + Stearoyl-CoA (n-C18:0CoA) [cytosol] | several | - | fadK or fadD | -
Fatty-acid-CoA ligase (octadecenoate transport via vectoral Co-A coupling) | ATP C10H12N5O13P3 [cytosol] + CoA [cytosol] + H+ [periplasm] + Octadecenoate (n-C18:1) [periplasm] → AMP C10H12N5O7P [cytosol] + Octadecenoyl-CoA (n-C18:1CoA) [cytosol] + H+ [cytosol] + Diphosphate [cytosol] | several | - | fadK or fadD | -
Fatty-acid-CoA thioesterase (octadecenoate) | Octadecenoyl-CoA (n-C18:1CoA) + H2O → CoA + Octadecenoate (n-C18:1) + H+ | cytosol | - | tesB | -
Fatty-acid-CoA ligase (hexanoate transport via vectoral Co-A coupling) | ATP C10H12N5O13P3 [cytosol] + CoA [cytosol] + H+ [periplasm] + Hexanoate (n-C6:0) [periplasm] → AMP C10H12N5O7P [cytosol] + H+ [cytosol] + Hexanoyl-CoA (n-C6:0CoA) [cytosol] + Diphosphate [cytosol] | several | - | fadK or fadD | -
Fatty-acid-CoA ligase (octanoate transport via vectoral Co-A coupling) | ATP C10H12N5O13P3 [cytosol] + CoA [cytosol] + H+ [periplasm] + Octanoate (n-C8:0) [periplasm] → AMP C10H12N5O7P [cytosol] + H+ [cytosol] + Octanoyl-CoA (n-C8:0CoA) [cytosol] + Diphosphate [cytosol] | several | - | fadK or fadD | -
Fatty-acid-CoA thioesterase (octanoate) | H2O + Octanoyl-CoA (n-C8:0CoA) → CoA + Octanoate (n-C8:0) + H+ | cytosol | - | tesB | -
UTP-glucose-1-phosphate uridylyltransferase (irreversible) | D-Glucose 1-phosphate + H+ + UTP C9H11N2O15P3 → Diphosphate + UDPglucose | cytosol | 2.7.7.64, 2.7.7.9 | galU | -
Glutamate racemase | D-Glutamate ⇌ L-Glutamate | cytosol | 5.1.1.3 | murI | -
Glutamine-fructose-6-phosphate transaminase | D-Fructose 6-phosphate + L-Glutamine → D-Glucosamine 6-phosphate + L-Glutamate | cytosol | 2.6.1.16 | glmS | -
Phosphoglucosamine mutase | D-Glucosamine 1-phosphate ⇌ D-Glucosamine 6-phosphate | cytosol | 5.4.2.10 | glmM | -
Mannose-1-phosphate guanylyltransferase (GDP) | GDP C10H12N5O11P2 + H+ + D-Mannose 1-phosphate → GDP-D-mannose + Phosphate | cytosol | 2.7.7.22 | cpsB | -
GDP-mannose mannosyl hydrolase | GDP-D-mannose + H2O → GDP C10H12N5O11P2 + H+ + D-Mannose | cytosol | - | gmm | -
Undecaprenyl-diphosphatase | H2O + Undecaprenyl diphosphate → H+ + Phosphate + Undecaprenyl phosphate | cytosol | - | ybjG or pgpB or bacA | -
Undecaprenyl-diphosphatase (periplasm) | H2O + Undecaprenyl diphosphate → H+ + Phosphate + Undecaprenyl phosphate | periplasm | - | ybjG or pgpB or bacA | -

Genes: fabZ, fabA, acpP, aas, fabG, fabF, fabB, ddlB, ddlA, tesB, glmU, fadK, fadD, rfbA, rffH, galU, murI, gmm, glmS, cpsB, mraY, glmM, rfbC, rfbD, rfbB, rffG, murE, murA, murG, murD, murC, murB, ybjG, pgpB, bacA, murF

Subsystem: Cell Envelope Biosynthesis